Model Exported from COBRA Toolbox (emilpaulitz/PCM): Pinene, camphor and geraniol degradation
Organism: an organism or community that the file does not name
4 reactions and 9 genes.

1. geraniol:NADP+ oxidoreductase (R03581), EC 1.1.1.183
   NADP+ + Geraniol -> NADPH + H+, proton + Geranial  (chloroplast)
   Genes: lcl_NC_001666.2_prot_NP_043005.2_3
   Note: Evidence and GPR from Uniprot or BRENDA

2. geranial:NAD+ oxidoreductase (R08086), EC 1.2.1.86
   H2O, water + NAD+ + Geranial -> NADH + H+, proton + Geranic acid  (chloroplast)
   Genes: lcl_NC_050097.1_prot_NP_001168661.1_3307 or lcl_NC_050097.1_prot_XP_008668343.1_3306 or lcl_NC_050099.1_prot_NP_001355011.1_4827
   Note: Evidence and GPR from Uniprot or BRENDA

3. geraniol:NAD+ oxidoreductase (R10308), EC 1.1.1.347
   NAD+ + Geraniol -> NADH + H+, proton + Geranial  (chloroplast)
   Genes: lcl_NC_001666.2_prot_NP_043005.2_3
   Note: Evidence and GPR from Uniprot or BRENDA

4. 5-exo-hydroxycamphor:NAD+ oxidoreductase (R10021), EC 1.1.1.327
   NAD+ + (+)-exo-5-Hydroxycamphor -> NADH + H+, proton + (+)-Bornane-2,5-dione  (chloroplast)
   Genes: lcl_NC_050097.1_prot_NP_001314840.1_2715 or lcl_NC_050100.1_prot_NP_001144211.1_4412 or lcl_NC_050100.1_prot_NP_001347532.1_4137 or lcl_NC_050101.1_prot_XP_008649107.1_2051 or lcl_NC_050105.1_prot_NP_001141086.1_2116
   Note: Evidence and GPR from Uniprot or BRENDA

Genes: lcl_NC_001666.2_prot_NP_043005.2_3, lcl_NC_050097.1_prot_NP_001168661.1_3307, lcl_NC_050097.1_prot_XP_008668343.1_3306, lcl_NC_050099.1_prot_NP_001355011.1_4827, lcl_NC_050097.1_prot_NP_001314840.1_2715, lcl_NC_050100.1_prot_NP_001144211.1_4412, lcl_NC_050100.1_prot_NP_001347532.1_4137, lcl_NC_050101.1_prot_XP_008649107.1_2051, lcl_NC_050105.1_prot_NP_001141086.1_2116